A KEGG organism pathway
Organism: Arthrobacter sp. YC-RL1 (Prokaryotes > Bacteria > Actinomycetota > Arthrobacter)
The steps and any description are KEGG's general ones. This genome's genes are matched to them by orthology.

## Genes
  ATC04_11330: hypothetical protein [K02408]
  ATC04_11325: flagellar M-ring protein FliF [K02409]
  ATC04_11320: flagellar motor switch protein FliG [K02410]
  ATC04_11315: hypothetical protein [K02411]
  ATC04_11310: flagellar protein export ATPase FliI [K02412; EC 7.4.2.8]
  ATC04_11305: hypothetical protein [K02413]
  ATC04_11265: hypothetical protein [K02416]
  ATC04_11260: hypothetical protein [K02417]
  ATC04_11255: hypothetical protein [K02418]
  ATC04_11250: flagellar biosynthesis protein flip [K02419]
  fliQ (ATC04_11245): flagellar biosynthetic protein FliQ [K02420]
  ATC04_11240: flagellar biosynthetic protein FliR [K02421]
  flhA (ATC04_11230): flagellar biosynthesis protein FlhA [K02400]
  ATC04_11235: type III secretion protein [K02401]
  ATC04_11340: flagellar biosynthesis protein FlgB [K02387]
  ATC04_11335: flagellar basal-body rod protein FlgC [K02388]
  ATC04_11290: hypothetical protein [K02389]
  ATC04_11285: flagellar hook protein [K02390]
  ATC04_11375: hypothetical protein [K02396]
  ATC04_11380: hypothetical protein [K02397]
  ATC04_11360: flagellin [K02406]
  ATC04_11355: hypothetical protein [K02407]
  ATC04_11350: hypothetical protein [K02422]
  ATC04_11275: flagellar motor protein MotA [K02556]
  ATC04_11270: hypothetical protein [K02557]
  ATC04_04815: polar amino acid ABC transporter substrate-binding protein [K02424]
  ATC04_07515: RNA polymerase subunit sigma [K03086]
  ATC04_11365: hypothetical protein [K02405]

The pathway described above: Flagellar assembly - Arthrobacter sp. YC-RL1
KEGG pathway ary02040
Class: Cellular Processes > Cell motility

## Related pathways
  Bacterial chemotaxis; Bacterial secretion system
